Pentose and glucuronate interconversions in Rhodospirillum rubrum ATCC 11170
Subsystem of KBase model GCF_000013085.1, a genome-scale metabolic model of Rhodospirillum rubrum ATCC 11170. It holds 4 reactions and 5 genes.
The model file names no subsystems; reactions are grouped by the subsystem or pathway that their identifiers have in BiGG, VMH, KEGG or MetaCyc, so a group may be only a fragment of its pathway.

1. Xylitol:NAD+ 2-oxidoreductase (D-xylulose-forming), EC 1.1.1.9
   NAD + Xylitol <-> NADH + H+ + D-Lyxulose  (cytosol)
   Genes: Rru_A0252

2. ATP:D-xylulose 5-phosphotransferase, EC 2.7.1.17
   ATP + D-Lyxulose <-> ADP + H+ + D-Xylulose5-phosphate  (cytosol)
   Genes: Rru_A0250 and Rru_A1267

3. ATP:D-ribulose 5-phosphotransferase, EC 2.7.1.16, 2.7.1.47
   ATP + D-Ribulose <-> ADP + H+ + D-Ribulose5-phosphate  (cytosol)
   Genes: Rru_A1346

4. UTP:alpha-D-glucose-1-phosphate uridylyltransferase, EC 2.7.7.9
   UTP + Glucose-1-phosphate <-> PPi + UDP-glucose  (cytosol)
   Genes: Rru_A2117

Genes: Rru_A0252, Rru_A0250, Rru_A1267, Rru_A1346, Rru_A2117